tRNA metabolism in Saccharomyces cerevisiae S288C
Subsystem of Model Exported from COBRA Toolbox (hongzhonglu/yeast_GEM_multi_omics_analysis), a genome-scale metabolic model of Saccharomyces cerevisiae S288C. It holds 23 reactions and 26 genes.

1. alanyl-tRNA synthetase (r_0157)
   ATP + L-alanine + tRNA(Ala) → Ala-tRNA(Ala) + AMP + diphosphate  (cytoplasm)
   Genes: ALA1 [YOR335C]

2. arginyl-tRNA synthetase (r_0209)
   ATP + L-arginine + tRNA(Arg) → AMP + Arg-tRNA(Arg) + diphosphate  (cytoplasm)
   Genes: YDR341C

3. Asparaginyl-tRNA synthetase (r_0212)
   ATP + L-asparagine + tRNA(Asn) → AMP + Asn-tRNA(Asn) + diphosphate  (cytoplasm)
   Genes: DED81 [YHR019C]

4. Aspartyl-tRNA synthetase (r_0220)
   ATP + L-aspartate + tRNA(Asp) → AMP + Asp-tRNA(Asp) + diphosphate  (cytoplasm)
   Genes: DPS1 [YLL018C]

5. cysteinyl-tRNA synthetase (r_0313)
   ATP + L-cysteine + tRNA(Cys) → AMP + Cys-tRNA(Cys) + diphosphate  (cytoplasm)
   Genes: CRS1 [YNL247W]

6. glutaminyl-tRNA synthetase (r_0478)
   ATP + L-glutamine + tRNA(Gln) → AMP + diphosphate + Gln-tRNA(Gln)  (cytoplasm)
   Genes: GLN4 [YOR168W]

7. glutamyl-tRNA synthetase (r_0479)
   ATP + L-glutamate + tRNA(Glu) → AMP + diphosphate + Glu-tRNA(Glu)  (cytoplasm)
   Genes: GUS1 [YGL245W]

8. glycyl-tRNA synthetase (r_0512)
   ATP + L-glycine + tRNA(Gly) → AMP + diphosphate + Gly-tRNA(Gly)  (cytoplasm)
   Genes: GRS1 [YBR121C] or GRS2 [YPR081C]

9. histidyl-tRNA synthetase (r_0539)
   ATP + L-histidine + tRNA(His) → AMP + diphosphate + His-tRNA(His)  (cytoplasm)
   Genes: HTS1 [YPR033C]

10. isoleucyl-tRNA synthetase (r_0665)
   ATP + L-isoleucine + tRNA(Ile) → AMP + diphosphate + Ile-tRNA(Ile)  (cytoplasm)
   Genes: ILS1 [YBL076C]

11. leucyl-tRNA synthetase (r_0701)
   ATP + L-leucine + tRNA(Leu) → AMP + diphosphate + Leu-tRNA(Leu)  (cytoplasm)
   Genes: CDC60 [YPL160W]

12. leucyl-tRNA synthetase (r_0702)
   ATP + L-leucine + tRNA(Leu) → AMP + diphosphate + Leu-tRNA(Leu)  (cytoplasm)
   Genes: NAM2 [YLR382C]

13. lysyl-tRNA synthetase (r_0711)
   ATP + L-lysine + tRNA(Lys) → AMP + diphosphate + Lys-tRNA(Lys)  (cytoplasm)
   Genes: KRS1 [YDR037W]

14. methionyl-tRNA formyltransferase (r_0728)
   10-formyl-THF + Met-tRNA(Met) → fMet-tRNA(fMet) + H+ + THF  (cytoplasm)
   Genes: FMT1 [YBL013W]
   Note: alternative MetaNetX ID MNXR124973 (PR #220)

15. methionyl-tRNA synthetase (r_0729)
   ATP + L-methionine + tRNA(Met) → AMP + diphosphate + Met-tRNA(Met)  (cytoplasm)
   Genes: MES1 [YGR264C]

16. phenylalanyl-tRNA synthetase (r_0852)
   ATP + L-phenylalanine + tRNA(Phe) → AMP + diphosphate + Phe-tRNA(Phe)  (cytoplasm)
   Genes: FRS2 [YFL022C] and FRS1 [YLR060W]

17. phenylalanyl-tRNA synthetase (r_0853)
   ATP + L-phenylalanine + tRNA(Phe) → AMP + diphosphate + Phe-tRNA(Phe)  (cytoplasm)
   Genes: MSF1 [YPR047W]

18. prolyl-tRNA synthetase (r_0941)
   ATP + L-proline + tRNA(Pro) → AMP + diphosphate + Pro-tRNA(Pro)  (cytoplasm)
   Genes: YHR020W
   Note: model.S(601,719) curated (PR #222)

19. seryl-tRNA synthetase (r_0995)
   ATP + L-serine + tRNA(Ser) → AMP + diphosphate + Ser-tRNA(Ser)  (cytoplasm)
   Genes: SES1 [YDR023W] or DIA4 [YHR011W]

20. threonyl-tRNA synthetase (r_1042)
   ATP + L-threonine + tRNA(Thr) → AMP + diphosphate + Thr-tRNA(Thr)  (cytoplasm)
   Genes: THS1 [YIL078W]

21. tryptophanyl-tRNA synthetase (r_1057)
   ATP + L-tryptophan + tRNA(Trp) → AMP + diphosphate + Trp-tRNA(Trp)  (cytoplasm)
   Genes: WRS1 [YOL097C]

22. tyrosyl-tRNA synthetase (r_1066)
   ATP + L-tyrosine + tRNA(Tyr) → AMP + diphosphate + Tyr-tRNA(Tyr)  (cytoplasm)
   Genes: TYS1 [YGR185C]

23. valyl-tRNA synthetase (r_1089)
   ATP + L-valine + tRNA(Val) → AMP + diphosphate + Val-tRNA(Val)  (cytoplasm)
   Genes: VAS1 [YGR094W]